Cardiolipin Biosynthesis CL(8:0/11:0/12:0/i-21:0) (SMP0667341)

Organism: Rattus norvegicus
Category: Metabolite Pathway / Metabolic
Propagated by homology from SMP0226412

Description:
Cardiolipin (CL) is an important component of the inner mitochondrial membrane where it constitutes about 20% of the total lipid composition. It is essential for the optimal function of numerous enzymes that are involved in mitochondrial energy metabolism (Wikipedia). Cardiolipin biosynthesis occurs mainly in the mitochondria, but there also exists an alternative synthesis route for CDP-diacylglycerol that takes place in the endoplasmic reticulum. This second route may supplement this pathway. All membrane-localized enzymes are coloured dark green in the image. First, dihydroxyacetone phosphate (or glycerone phosphate) from glycolysis is used by the cytosolic enzyme glycerol-3-phosphate dehydrogenase [NAD(+)] to synthesize sn-glycerol 3-phosphate. Second, the mitochondrial outer membrane enzyme glycerol-3-phosphate acyltransferase esterifies an acyl-group to the sn-1 position of sn-glycerol 3-phosphate to form 1-acyl-sn-glycerol 3-phosphate (lysophosphatidic acid or LPA). Third, the enzyme 1-acyl-sn-glycerol-3-phosphate acyltransferase converts LPA into phosphatidic acid (PA or 1,2-diacyl-sn-glycerol 3-phosphate) by esterifying an acyl-group to the sn-2 position of the glycerol backbone. PA is then transferred to the inner mitochondrial membrane to continue cardiolipin synthesis. Fourth, magnesium-dependent phosphatidate cytidylyltransferase catalyzes the conversion of PA into CDP-diacylglycerol. Fifth, CDP-diacylglycerol--glycerol-3-phosphate 3-phosphatidyltransferase synthesizes phosphatidylglycerophosphate (PGP). Sixth, phosphatidylglycerophosphatase and protein-tyrosine phosphatase dephosphorylates PGP to form phosphatidylglycerol (PG). Last, cardiolipin synthase catalyzes the synthesis of cardiolipin by transferring a phosphatidyl group from a second CDP-diacylglycerol to PG. It requires a divalent metal cation cofactor.

References:
PMID 15057822, PMID 22673903, PMID 15489334, PMID 15632090